One subsystem of REL (aakashsur/AG3C), a genome-scale metabolic model of Escherichia coli str. K-12 substr. MG1655: 130 reactions and 67 genes.

1. _2',3'-cyclic-nucleotide phosphodiesterase (UMP) (periplasm), EC 3.1.4.16
   2',3'-Cyclic UMP + H2O -> H+ + 3'-UMP  (periplasm)
   Genes: cpdB [b4213]

2. _3'-nucleotidase (UMP) (periplasm), EC 3.1.3.6
   H2O + 3'-UMP -> Phosphate + Uridine  (periplasm)
   Genes: cpdB [b4213]

3. _2',3'-cyclic-nucleotide phosphodiesterase (CMP) (periplasm), EC 3.1.4.16
   H2O + 2',3'-Cyclic CMP -> H+ + 3'-cmp  (periplasm)
   Genes: cpdB [b4213]

4. _3'-nucleotidase (CMP) (periplasm), EC 3.1.3.6
   3'-cmp + H2O -> Phosphate + Cytidine  (periplasm)
   Genes: cpdB [b4213]

5. _2',3'-cyclic-nucleotide phosphodiesterase (AMP) (periplasm), EC 3.1.4.16
   2',3'-Cyclic AMP + H2O -> 3'-AMP + H+  (periplasm)
   Genes: cpdB [b4213]

6. _3'-nucleotidase (AMP) (periplasm), EC 3.1.3.6
   H2O + 3'-AMP -> Adenosine + Phosphate  (periplasm)
   Genes: cpdB [b4213]

7. _2',3'-cyclic-nucleotide phosphodiesterase (GMP) (periplasm), EC 3.1.4.16
   H2O + 2',3'-Cyclic GMP -> 3'-GMP + H+  (periplasm)
   Genes: cpdB [b4213]

8. _3'-nucleotidase (GMP) (periplasm), EC 3.1.3.6
   3'-GMP + H2O -> Guanosine + Phosphate  (periplasm)
   Genes: cpdB [b4213]

9. adenylate kinase, EC 2.7.4.3
   ATP + AMP <-> 2 ADP  (cytosol)
   Genes: adk [b0474]

10. adentylate kinase (GTP), EC 2.7.4.10, 2.7.4.4
   AMP + GTP <-> GDP + ADP  (cytosol)
   Genes: adk [b0474]

11. adenylate cyclase, EC 4.6.1.1
   ATP -> cAMP + Diphosphate  (cytosol)
   Genes: cyaA [b3806]

12. _3',5'-cyclic-nucleotide phosphodiesterase, EC 3.1.4.17, 3.1.4.53
   H2O + cAMP -> H+ + AMP  (cytosol)
   Genes: dosP [b1489]

13. ADPribose diphosphatase, EC 3.6.1.13
   ADPribose + H2O -> alpha-D-Ribose 5-phosphate + 2 H+ + AMP  (cytosol)
   Genes: nudE [b3397]

14. AMP nucleosidase, EC 3.2.2.4
   H2O + AMP -> Adenine + alpha-D-Ribose 5-phosphate  (cytosol)
   Genes: amn [b1982]

15. adenine deaminase, EC 3.5.4.2
   Adenine + H2O + H+ -> Ammonium + Hypoxanthine  (cytosol)
   Genes: adeD [b3665]

16. hypoxanthine dehydrogenase, EC 1.17.1.4
   H2O + Hypoxanthine + Nicotinamide adenine dinucleotide -> Nicotinamide adenine dinucleotide - reduced + H+ + Xanthine  (cytosol)
   Genes: xdhC [b2868] and xdhB [b2867] and xdhA [b2866]

17. xanthine dehydrogenase, EC 1.17.1.4
   H2O + Xanthine + Nicotinamide adenine dinucleotide -> Nicotinamide adenine dinucleotide - reduced + H+ + Urate  (cytosol)
   Genes: xdhC [b2868] and xdhB [b2867] and xdhA [b2866]

18. xanthine phosphoribosyltransferase, EC 2.4.2.22, 2.4.2.8
   5-Phospho-alpha-D-ribose 1-diphosphate + Xanthine -> Xanthosine 5'-phosphate + Diphosphate  (cytosol)
   Genes: gpt [b0238]

19. _5'-nucleotidase (XMP), EC 3.1.3.5
   H2O + Xanthosine 5'-phosphate -> Xanthosine + Phosphate  (cytosol)
   Genes: umpG [b2744]

20. Xanthosine hydrolase, EC 3.2.2.1
   H2O + Xanthosine -> D-Ribose + Xanthine  (cytosol)
   Genes: rihC [b0030]

21. hypoxanthine phosphoribosyltransferase (Hypoxanthine), EC 2.4.2.8
   5-Phospho-alpha-D-ribose 1-diphosphate + Hypoxanthine -> Diphosphate + IMP  (cytosol)
   Genes: (gpt [b0238]) or (hpt [b0125])

22. _5'-nucleotidase (IMP), EC 3.1.3.5, 3.1.3.99
   H2O + IMP -> Phosphate + Inosine  (cytosol)
   Genes: umpG [b2744]

23. Inosine hydrolase, EC 3.2.2.1, 3.2.2.2, 3.2.2.8
   H2O + Inosine -> D-Ribose + Hypoxanthine  (cytosol)
   Genes: rihC [b0030]

24. purine-nucleoside phosphorylase (Inosine), EC 2.4.2.1, 2.4.2.15
   Inosine + Phosphate <-> Hypoxanthine + alpha-D-Ribose 1-phosphate  (cytosol)
   Genes: (xapA [b2407]) or (deoD [b4384])

25. purine-nucleoside phosphorylase (Deoxyinosine), EC 2.4.2.1, 2.4.2.4
   Phosphate + Deoxyinosine <-> Hypoxanthine + 2-Deoxy-D-ribose 1-phosphate  (cytosol)
   Genes: (deoD [b4384]) or (xapA [b2407])

26. deoxyuridine phosphorylase, EC 2.4.2.1, 2.4.2.2, 2.4.2.3
   Deoxyuridine + Phosphate <-> Uracil + 2-Deoxy-D-ribose 1-phosphate  (cytosol)
   Genes: (deoA [b4382]) or (deoD [b4384])

27. purine-nucleoside phosphorylase (Deoxyadenosine), EC 2.4.2.1
   Phosphate + Deoxyadenosine <-> Adenine + 2-Deoxy-D-ribose 1-phosphate  (cytosol)
   Genes: deoD [b4384]

28. purine-nucleoside phosphorylase (Deoxyguanosine), EC 2.4.2.1, 2.4.2.4
   Deoxyguanosine + Phosphate <-> Guanine + 2-Deoxy-D-ribose 1-phosphate  (cytosol)
   Genes: (xapA [b2407]) or (deoD [b4384])

29. thymidine phosphorylase, EC 2.4.2.2, 2.4.2.4
   Phosphate + Thymidine <-> 2-Deoxy-D-ribose 1-phosphate + Thymine  (cytosol)
   Genes: deoA [b4382]

30. guanine deaminase, EC 3.5.4.3
   H2O + Guanine + H+ -> Ammonium + Xanthine  (cytosol)
   Genes: guaD [b2883]

31. guanine phosphoribosyltransferase, EC 2.4.2.22, 2.4.2.7, 2.4.2.8
   Guanine + 5-Phospho-alpha-D-ribose 1-diphosphate -> GMP + Diphosphate  (cytosol)
   Genes: (hpt [b0125]) or (gpt [b0238])

32. guanylate kinase (GMP:ATP), EC 2.7.4.8
   ATP + GMP <-> GDP + ADP  (cytosol)
   Genes: gmk [b3648]

33. _5'-nucleotidase (GMP), EC 3.1.3.5
   H2O + GMP -> Phosphate + Guanosine  (cytosol)
   Genes: umpG [b2744]

34. guanosine kinase, EC 2.7.1.73
   ATP + Guanosine -> H+ + GMP + ADP  (cytosol)
   Genes: gsk [b0477]

35. purine-nucleoside phosphorylase (Guanosine), EC 2.4.2.1, 2.4.2.15
   Phosphate + Guanosine <-> alpha-D-Ribose 1-phosphate + Guanine  (cytosol)
   Genes: (xapA [b2407]) or (deoD [b4384])

36. purine-nucleoside phosphorylase (Adenosine), EC 2.4.2.1
   Adenosine + Phosphate <-> Adenine + alpha-D-Ribose 1-phosphate  (cytosol)
   Genes: deoD [b4384]

37. adenine phosphoribosyltransferase, EC 2.4.2.7, 2.4.2.8
   Adenine + 5-Phospho-alpha-D-ribose 1-diphosphate -> Diphosphate + AMP  (cytosol)
   Genes: apt [b0469]

38. pyrimidine-nucleoside phosphorylase (uracil), EC 2.4.2.2, 2.4.2.3
   Phosphate + Uridine <-> Uracil + alpha-D-Ribose 1-phosphate  (cytosol)
   Genes: udp [b3831]

39. uracil phosphoribosyltransferase, EC 2.4.2.9
   5-Phospho-alpha-D-ribose 1-diphosphate + Uracil -> UMP + Diphosphate  (cytosol)
   Genes: upp [b2498]

40. _5'-nucleotidase (UMP), EC 3.1.3.5
   H2O + UMP -> Uridine + Phosphate  (cytosol)
   Genes: (yjjG [b4374]) or (umpG [b2744])

41. uridine kinase (GTP:Uridine), EC 2.7.1.48
   GTP + Uridine -> GDP + H+ + UMP  (cytosol)
   Genes: udk [b2066]

42. UMP kinase, EC 2.7.4.14, 2.7.4.22, 2.7.4.4
   UMP + ATP <-> ADP + UDP  (cytosol)
   Genes: (cmk [b0910]) or (pyrH [b0171])

43. insosine kinase, EC 2.7.1.73
   Inosine + ATP -> H+ + ADP + IMP  (cytosol)
   Genes: gsk [b0477]

44. Ap4A hydrolase, EC 3.6.1.41
   H2O + P1,P4-Bis(5'-adenosyl) tetraphosphate -> 2 H+ + 2 ADP  (cytosol)
   Genes: apaH [b0049]

45. Ap5A hydrolase, EC 3.6.1.61
   H2O + P1,P5-Bis(5'-adenosyl) pentaphosphate -> ATP + 2 H+ + ADP  (cytosol)
   Genes: apaH [b0049]

46. ATP amine hydrolysis (spontaneous), EC 3.5.4.17, 3.5.4.18
   ATP + H+ + H2O -> Ammonium + ITP  (cytosol)
   Genes: none (spontaneous)

47. adentylate kinase (ITP)
   AMP + ITP <-> ADP + IDP  (cytosol)
   Genes: adk [b0474]

48. nucleoside-triphosphatase (ITP), EC 3.6.1, 3.6.1.5
   H2O + ITP -> IDP + H+ + Phosphate  (cytosol)
   Genes: (rsgA [b4161]) or (yjjX [b4394])

49. Nucleoside triphosphate pyrophosphorylase (itp), EC 3.6.1.-, 3.6.1.8, 3.6.1.9
   H2O + ITP -> IMP + Diphosphate + H+  (cytosol)
   Genes: rdgB [b2954]

50. CMP nucleosidase, EC 3.2.2.10
   H2O + CMP -> Cytosine + alpha-D-Ribose 5-phosphate  (cytosol)

51. Cytosine deaminase, EC 3.5.4.1
   Cytosine + H+ + H2O -> Uracil + Ammonium  (cytosol)
   Genes: codA [b0337]

52. cytidylate kinase (CMP), EC 2.7.4.14, 2.7.4.25
   ATP + CMP <-> CDP + ADP  (cytosol)
   Genes: cmk [b0910]

53. nucleoside-diphosphate kinase (ATP:CDP), EC 2.7.4.6
   ATP + CDP <-> ADP + CTP  (cytosol)
   Genes: (adk [b0474]) or (ndk [b2518])

54. nucleoside-triphosphatase (CTP), EC 3.6.1.15, 3.6.1.5
   CTP + H2O -> H+ + CDP + Phosphate  (cytosol)
   Genes: rsgA [b4161]

55. ribonucleoside-diphosphate reductase (CDP), EC 1.17.4.1
   Reduced thioredoxin + CDP -> dCDP + H2O + Oxidized thioredoxin  (cytosol)
   Genes: (trxA [b3781]) and (nrdA [b2234] and nrdB [b2235]) or (trxC [b2582]) and (nrdA [b2234] and nrdB [b2235])

56. cytidylate kinase (dCMP), EC 2.7.4.13, 2.7.4.14, 2.7.4.25
   dCMP + ATP <-> ADP + dCDP  (cytosol)
   Genes: cmk [b0910]

57. nucleoside-diphosphate kinase (ATP:dCDP), EC 2.7.4.6
   ATP + dCDP <-> ADP + dCTP  (cytosol)
   Genes: (ndk [b2518]) or (adk [b0474])

58. dCTP deaminase, EC 3.5.4.13
   H+ + H2O + dCTP -> Ammonium + dUTP  (cytosol)
   Genes: dcd [b2065]

59. dUTP diphosphatase, EC 3.6.1.-, 3.6.1.23, 3.6.1.9
   dUTP + H2O -> Diphosphate + dUMP + H+  (cytosol)
   Genes: (nudI [b2251]) or (dut [b3640])

60. _5'-nucleotidase (dUMP), EC 3.1.3.5, 3.1.3.89
   H2O + dUMP -> Phosphate + Deoxyuridine  (cytosol)
   Genes: (yjjG [b4374]) or (umpG [b2744]) or (yfbR [b2291])

61. deoxyuridine kinase (ATP:Deoxyuridine), EC 2.7.1.145, 2.7.1.21
   ATP + Deoxyuridine -> ADP + H+ + dUMP  (cytosol)
   Genes: tdk [b1238]

62. thymidylate synthase, EC 2.1.1.45
   dUMP + 5,10-Methylenetetrahydrofolate -> dTMP + 7,8-Dihydrofolate  (cytosol)
   Genes: thyA [b2827]

63. dTMP kinase, EC 2.7.4.12, 2.7.4.13, 2.7.4.9
   ATP + dTMP <-> dTDP + ADP  (cytosol)
   Genes: tmk [b1098]

64. nucleoside-diphosphate kinase (ATP:dTDP), EC 2.7.4.6
   ATP + dTDP <-> ADP + dTTP  (cytosol)
   Genes: (ndk [b2518]) or (adk [b0474])

65. Nucleoside triphosphate pyrophosphorylase (dttp), EC 3.6.1.19, 3.6.1.9
   H2O + dTTP -> Diphosphate + dTMP + H+  (cytosol)
   Genes: (nudI [b2251]) or (mazG [b2781])

66. _5'-nucleotidase (dTMP), EC 3.1.3.35, 3.1.3.5, 3.1.3.89
   H2O + dTMP -> Thymidine + Phosphate  (cytosol)
   Genes: (yjjG [b4374]) or (umpG [b2744]) or (yfbR [b2291])

67. thymidine kinase (ATP:thymidine), EC 2.7.1.145, 2.7.1.21
   ATP + Thymidine -> H+ + dTMP + ADP  (cytosol)
   Genes: tdk [b1238]

68. uridylate kinase (dUMP), EC 2.7.4.13, 2.7.4.4, 2.7.4.9
   ATP + dUMP <-> dUDP + ADP  (cytosol)
   Genes: pyrH [b0171]

69. nucleoside-diphosphate kinase (ATP:dUDP), EC 2.7.4.6
   ATP + dUDP <-> dUTP + ADP  (cytosol)
   Genes: (ndk [b2518]) or (adk [b0474])

70. Nucleoside triphosphate pyrophosphorylase (dctp), EC 3.6.1.12, 3.6.1.65, 3.6.1.9
   dCTP + H2O -> dCMP + Diphosphate + H+  (cytosol)
   Genes: (nudI [b2251]) or (mazG [b2781]) or (nudG [b1759])

71. _5'-nucleotidase (dCMP), EC 3.1.3.5, 3.1.3.89
   H2O + dCMP -> Phosphate + Deoxycytidine  (cytosol)
   Genes: (umpG [b2744]) or (yfbR [b2291])

72. deoxycytidine deaminase, EC 3.5.4.5
   Deoxycytidine + H2O + H+ -> Ammonium + Deoxyuridine  (cytosol)
   Genes: cdd [b2143]

73. ribonucleoside-diphosphate reductase (CDP) (glutaredoxin)
   CDP + glutaredoxin (reduced) -> glutaredoxin (oxidized) + H2O + dCDP  (cytosol)
   Genes: (grxB [b1064]) and (nrdE [b2675] and nrdF [b2676]) or (nrdE [b2675] and nrdF [b2676]) and (grxA [b0849]) or (grxD [b1654]) and (nrdE [b2675] and nrdF [b2676]) or (grxC [b3610]) and (nrdE [b2675] and nrdF [b2676])

74. Nucleoside triphosphate pyrophosphorylase (ctp), EC 3.6.1.65, 3.6.1.8, 3.6.1.9
   H2O + CTP -> H+ + CMP + Diphosphate  (cytosol)
   Genes: (nudG [b1759]) or (mazG [b2781])

75. ribonucleoside-triphosphate reductase (CTP) (flavodoxin)
   CTP + flavodoxin (reduced) - obsolete -> flavodoxin (oxidized) - obsolete + dCTP + H2O  (cytosol)
   Genes: (fpr [b3924]) and (fldA [b0684]) and (nrdG [b4237]) and (nrdD [b4238]) or (fldA [b0684]) and (nrdD [b4238]) or (fldB [b2895]) and (nrdD [b4238]) or (fpr [b3924]) and (nrdG [b4237]) and (nrdD [b4238]) and (fldB [b2895])

76. Gp4G hydrolase
   P1,P4-Bis(5'-guanosyl) tetraphosphate + H2O -> 2 H+ + 2 GDP  (cytosol)
   Genes: apaH [b0049]

77. GTP amine hydrolysis (spontaneous)
   H+ + GTP + H2O -> Ammonium + XTP  (cytosol)
   Genes: none (spontaneous)

78. nucleoside-triphosphatase (XTP), EC 3.6.1
   H2O + XTP -> XDP + H+ + Phosphate  (cytosol)
   Genes: yjjX [b4394]

79. Nucleoside triphosphate pyrophosphorylase (xtp), EC 3.6.1.-, 3.6.1.66
   XTP + H2O -> Xanthosine 5'-phosphate + H+ + Diphosphate  (cytosol)
   Genes: rdgB [b2954]

80. nucleoside-diphosphate kinase (ATP:GDP), EC 2.7.4.6
   ATP + GDP <-> GTP + ADP  (cytosol)
   Genes: (ndk [b2518]) or (adk [b0474])

81. nucleoside-diphosphate kinase (ATP:UDP), EC 2.7.4.6
   UDP + ATP <-> UTP + ADP  (cytosol)
   Genes: (ndk [b2518]) or (adk [b0474])

82. Nucleoside triphosphate pyrophosphorylase (utp), EC 3.6.1.8, 3.6.1.9
   H2O + UTP -> Diphosphate + UMP + H+  (cytosol)
   Genes: mazG [b2781]

83. ribonucleoside-triphosphate reductase (UTP) (flavodoxin)
   flavodoxin (reduced) - obsolete + UTP -> dUTP + flavodoxin (oxidized) - obsolete + H2O  (cytosol)
   Genes: (nrdD [b4238]) and (fldB [b2895]) or (fldA [b0684]) and (nrdD [b4238]) or (fpr [b3924]) and (fldA [b0684]) and (nrdG [b4237]) and (nrdD [b4238]) or (fpr [b3924]) and (nrdG [b4237]) and (nrdD [b4238]) and (fldB [b2895])

84. nicotinate-nucleotide adenylyltransferase, EC 2.7.7.1, 2.7.7.18
   H+ + ATP + Nicotinate D-ribonucleotide <-> Deamino-NAD+ + Diphosphate  (cytosol)
   Genes: nadD [b0639]

85. _5'-nucleotidase (XMP), EC 3.1.3.5
   Xanthosine 5'-phosphate + H2O -> Xanthosine + Phosphate  (periplasm)
   Genes: (aphA [b4055]) or (ushA [b0480])

86. _5'-nucleotidase (IMP), EC 3.1.3.5, 3.1.3.99
   IMP + H2O -> Phosphate + Inosine  (periplasm)
   Genes: (ushA [b0480]) or (aphA [b4055])

87. _5'-nucleotidase (dIMP) (periplasm)
   dIMP + H2O -> Phosphate + Deoxyinosine  (periplasm)
   Genes: (aphA [b4055]) or (ushA [b0480])

88. _5'-nucleotidase (dUMP), EC 3.1.3.5, 3.1.3.89
   H2O + dUMP -> Deoxyuridine + Phosphate  (periplasm)
   Genes: (aphA [b4055]) or (ushA [b0480])

89. _5'-nucleotidase (UMP), EC 3.1.3.5
   UMP + H2O -> Phosphate + Uridine  (periplasm)
   Genes: (ushA [b0480]) or (aphA [b4055])

90. _5'-nucleotidase (dCMP), EC 3.1.3.5, 3.1.3.89
   dCMP + H2O -> Deoxycytidine + Phosphate  (periplasm)
   Genes: (aphA [b4055]) or (ushA [b0480])

91. _5'-nucleotidase (CMP), EC 3.1.3.5, 3.1.3.91
   H2O + CMP -> Phosphate + Cytidine  (cytosol)
   Genes: umpG [b2744]

92. cytidine deaminase, EC 3.5.4.5
   H+ + Cytidine + H2O -> Uridine + Ammonium  (cytosol)
   Genes: cdd [b2143]

93. cytidine kinase (GTP), EC 2.7.1.213, 2.7.1.48
   Cytidine + GTP -> H+ + CMP + GDP  (cytosol)
   Genes: udk [b2066]

94. _5'-nucleotidase (CMP), EC 3.1.3.5, 3.1.3.91
   CMP + H2O -> Cytidine + Phosphate  (periplasm)
   Genes: (ushA [b0480]) or (aphA [b4055])

95. _5'-nucleotidase (dTMP), EC 3.1.3.35, 3.1.3.5, 3.1.3.89
   dTMP + H2O -> Thymidine + Phosphate  (periplasm)
   Genes: (aphA [b4055]) or (ushA [b0480])

96. _5'-nucleotidase (dAMP), EC 3.1.3.5, 3.1.3.89
   H2O + dAMP -> Deoxyadenosine + Phosphate  (periplasm)
   Genes: (ushA [b0480]) or (aphA [b4055])

97. _5'-nucleotidase (AMP), EC 3.1.3.5
   AMP + H2O -> Phosphate + Adenosine  (cytosol)
   Genes: umpG [b2744]

98. Adenosine deaminase, EC 3.5.4.4
   Adenosine + H+ + H2O -> Inosine + Ammonium  (cytosol)
   Genes: add [b1623]

99. adenosine kinase, EC 2.7.1.20, 2.7.1.74
   Adenosine + ATP -> ADP + H+ + AMP  (cytosol)
   Genes: adk [b0474]

100. _5'-nucleotidase (AMP), EC 3.1.3.5
   AMP + H2O -> Phosphate + Adenosine  (periplasm)
   Genes: (aphA [b4055]) or (ushA [b0480])

101. _5'-nucleotidase (dGMP), EC 3.1.3.5, 3.1.3.89
   H2O + dGMP -> Deoxyguanosine + Phosphate  (periplasm)
   Genes: (aphA [b4055]) or (ushA [b0480])

102. _5'-nucleotidase (GMP), EC 3.1.3.5
   GMP + H2O -> Phosphate + Guanosine  (periplasm)
   Genes: (ushA [b0480]) or (aphA [b4055])

103. nucleoside-triphosphatase (ATP), EC 3.6.1.15, 3.6.1.3, 3.6.1.5
   ATP + H2O -> H+ + ADP + Phosphate  (cytosol)
   Genes: (hscC [b0650]) or (rsgA [b4161])

104. nucleoside-triphosphatase (GTP), EC 3.6.1.15, 3.6.1.5, 3.6.5.1
   H2O + GTP -> GDP + H+ + Phosphate  (cytosol)
   Genes: rsgA [b4161]

105. nucleoside-triphosphatase (GTP) (periplasm), EC 3.6.1.15, 3.6.1.5, 3.6.5.1
   H2O + GTP -> GDP + H+ + Phosphate  (periplasm)
   Genes: appA [b0980]

106. Nucleoside triphosphate pyrophosphorylase (gtp), EC 3.6.1.-, 3.6.1.8, 3.6.1.9
   H2O + GTP -> Diphosphate + H+ + GMP  (cytosol)
   Genes: (mutT [b0099]) or (mazG [b2781])

107. Nucleoside triphosphate pyrophosphorylase (atp), EC 3.6.1.8, 3.6.1.9
   H2O + ATP -> H+ + AMP + Diphosphate  (cytosol)
   Genes: mazG [b2781]

108. Nucleoside triphosphate tripolyhydrolase
   H2O + GTP -> Inorganic triphosphate + Guanosine  (cytosol)
   Genes: dgt [b0160]

109. ribonucleoside-diphosphate reductase (ADP), EC 1.17.4.1
   Reduced thioredoxin + ADP -> dADP + Oxidized thioredoxin + H2O  (cytosol)
   Genes: (trxC [b2582]) and (nrdA [b2234] and nrdB [b2235]) or (trxA [b3781]) and (nrdA [b2234] and nrdB [b2235])

110. deoxyadenylate kinase, EC 2.7.4.11, 2.7.4.13, 2.7.4.3
   dAMP + ATP <-> ADP + dADP  (cytosol)
   Genes: adk [b0474]

111. nucleoside-diphosphate kinase (ATP:dADP), EC 2.7.4.6
   ATP + dADP <-> dATP + ADP  (cytosol)
   Genes: (ndk [b2518]) or (adk [b0474])

112. dATP amine hydrolysis (spontaneous)
   dATP + H2O + H+ -> Ammonium + dITP  (cytosol)
   Genes: none (spontaneous)

113. nucleoside-triphosphatase (dITP)
   dITP + H2O -> Phosphate + dIDP + H+  (cytosol)
   Genes: yjjX [b4394]

114. Nucleoside triphosphate pyrophosphorylase (ditp), EC 3.6.1.-, 3.6.1.66
   dITP + H2O -> Diphosphate + dIMP + H+  (cytosol)
   Genes: rdgB [b2954]

115. _5'-nucleotidase (dIMP)
   dIMP + H2O -> Deoxyinosine + Phosphate  (cytosol)
   Genes: (yfbR [b2291]) or (umpG [b2744])

116. Nucleoside triphosphate pyrophosphorylase (datp), EC 3.6.1.19, 3.6.1.9
   dATP + H2O -> dAMP + H+ + Diphosphate  (cytosol)
   Genes: (nudB [b1865]) or (mazG [b2781])

117. _5'-nucleotidase (dAMP), EC 3.1.3.5, 3.1.3.89
   dAMP + H2O -> Deoxyadenosine + Phosphate  (cytosol)
   Genes: (yfbR [b2291]) or (umpG [b2744])

118. Deoxyadenosine deaminase, EC 3.5.4.4
   H+ + Deoxyadenosine + H2O -> Ammonium + Deoxyinosine  (cytosol)
   Genes: add [b1623]

119. ribonucleoside-diphosphate reductase (ADP) (glutaredoxin)
   ADP + glutaredoxin (reduced) -> glutaredoxin (oxidized) + dADP + H2O  (cytosol)
   Genes: (nrdE [b2675] and nrdF [b2676]) and (grxA [b0849]) or (grxB [b1064]) and (nrdE [b2675] and nrdF [b2676]) or (grxD [b1654]) and (nrdE [b2675] and nrdF [b2676]) or (grxC [b3610]) and (nrdE [b2675] and nrdF [b2676])

120. ribonucleoside-diphosphate reductase (GDP), EC 1.17.4.1
   GDP + Reduced thioredoxin -> H2O + dGDP + Oxidized thioredoxin  (cytosol)
   Genes: (trxA [b3781]) and (nrdA [b2234] and nrdB [b2235]) or (trxC [b2582]) and (nrdA [b2234] and nrdB [b2235])

121. deoxyguanylate kinase (dGMP:ATP), EC 2.7.4.12, 2.7.4.13, 2.7.4.8
   ATP + dGMP <-> dGDP + ADP  (cytosol)
   Genes: gmk [b3648]

122. nucleoside-diphosphate kinase (ATP:dGDP), EC 2.7.4.6
   ATP + dGDP <-> dGTP + ADP  (cytosol)
   Genes: (ndk [b2518]) or (adk [b0474])

123. Nucleoside triphosphate pyrophosphorylase (dgtp), EC 3.6.1.-, 3.6.1.19, 3.6.1.9
   H2O + dGTP -> H+ + Diphosphate + dGMP  (cytosol)
   Genes: (mutT [b0099]) or (mazG [b2781])

124. _5'-nucleotidase (dGMP), EC 3.1.3.5, 3.1.3.89
   dGMP + H2O -> Phosphate + Deoxyguanosine  (cytosol)
   Genes: (yfbR [b2291]) or (umpG [b2744])

125. Nucleoside triphosphate tripolyhydrolase, EC 3.1.5.1
   dGTP + H2O -> Inorganic triphosphate + Deoxyguanosine  (cytosol)
   Genes: dgt [b0160]

126. ribonucleoside-diphosphate reductase (GDP) (glutaredoxin)
   GDP + glutaredoxin (reduced) -> glutaredoxin (oxidized) + H2O + dGDP  (cytosol)
   Genes: (grxD [b1654]) and (nrdE [b2675] and nrdF [b2676]) or (nrdE [b2675] and nrdF [b2676]) and (grxA [b0849]) or (grxB [b1064]) and (nrdE [b2675] and nrdF [b2676]) or (grxC [b3610]) and (nrdE [b2675] and nrdF [b2676])

127. ribonucleoside-diphosphate reductase (UDP), EC 1.17.4.1
   UDP + Reduced thioredoxin -> Oxidized thioredoxin + H2O + dUDP  (cytosol)
   Genes: (trxA [b3781]) and (nrdA [b2234] and nrdB [b2235]) or (trxC [b2582]) and (nrdA [b2234] and nrdB [b2235])

128. ribonucleoside-diphosphate reductase (UDP) (glutaredoxin)
   glutaredoxin (reduced) + UDP -> glutaredoxin (oxidized) + H2O + dUDP  (cytosol)
   Genes: (grxD [b1654]) and (nrdE [b2675] and nrdF [b2676]) or (nrdE [b2675] and nrdF [b2676]) and (grxA [b0849]) or (grxC [b3610]) and (nrdE [b2675] and nrdF [b2676]) or (grxB [b1064]) and (nrdE [b2675] and nrdF [b2676])

129. ribonucleoside-triphosphate reductase (ATP) (flavodoxin)
   ATP + flavodoxin (reduced) - obsolete -> dATP + flavodoxin (oxidized) - obsolete + H2O  (cytosol)
   Genes: (nrdD [b4238]) and (fldB [b2895]) or (fldA [b0684]) and (nrdD [b4238]) or (fpr [b3924]) and (nrdG [b4237]) and (nrdD [b4238]) and (fldB [b2895]) or (fpr [b3924]) and (fldA [b0684]) and (nrdG [b4237]) and (nrdD [b4238])

130. ribonucleoside-triphosphate reductase (GTP) (flavodoxin)
   flavodoxin (reduced) - obsolete + GTP -> dGTP + flavodoxin (oxidized) - obsolete + H2O  (cytosol)
   Genes: (fpr [b3924]) and (nrdG [b4237]) and (nrdD [b4238]) and (fldB [b2895]) or (fpr [b3924]) and (fldA [b0684]) and (nrdG [b4237]) and (nrdD [b4238]) or (nrdD [b4238]) and (fldB [b2895]) or (fldA [b0684]) and (nrdD [b4238])

Subsystem: Nucleotide Salvage Pathway